A KEGG organism pathway
Organism: Candidatus Carsonella ruddii (Anomoneura mori) (Prokaryotes > Bacteria > other Gammaproteobacteria > Carsonella)
The steps and any description are KEGG's general ones. This genome's genes are matched to them by orthology.
Only part of this genome's gene assignments is listed here.

Reactions:
* Tetrahydrofolate <=> 5,10-Methylenetetrahydrofolate. 5,10-Methylenetetrahydrofolate + Glycine + H2O <=> Tetrahydrofolate + L-Serine (R00945, EC 2.1.2.1). Catalysed by glycine hydroxymethyltransferase: CRAmo_0320.
* 5,10-Methylenetetrahydrofolate => 5-Methyltetrahydrofolate. 5-Methyltetrahydrofolate + NAD+ <=> 5,10-Methylenetetrahydrofolate + NADH + H+ (R07168, EC 1.5.1.54). Catalysed by methylenetetrahydrofolate reductase (NADH): metF (CRAmo_0150).

This pathway is One carbon pool by folate - Candidatus Carsonella ruddii (Anomoneura mori).
KEGG pathway crud00670
Class: Metabolism > Metabolism of cofactors and vitamins
